Biosynthesis of unsaturated fatty acids in Cellulomonas flavigena (strain ATCC 482 / DSM 20109 / NCIB 8073 / NRS 134)
Subsystem of Path2Models BMID000000140743, a genome-scale metabolic model of Cellulomonas flavigena (strain ATCC 482 / DSM 20109 / NCIB 8073 / NRS 134). It holds 10 reactions and 15 genes.
The model assigns no subsystems; reactions are grouped by the KEGG pathway of their KEGG reaction, so a group may be only a fragment of its pathway. Arrows are two-way because the pipeline did not curate directions.

reaction | equation | compartment | EC | gene rule | PMID
R07765 | H(+) + NADH(2-) + (2E)-Octadecenoyl-[acp] <=> Octadecanoyl-[acyl-carrier protein] + NAD(+) | intracellular | 1.3.1.93 | Cfla_0848 or Cfla_1687 | -
R07762 | CO(2) + 3-Oxostearoyl-[acp] + holo-[acyl-carrier protein] <=> carboxyacetyl-[acyl-carrier protein] + palmitoyl-[acyl-carrier protein] | intracellular | 2.3.1.179, 2.3.1.199, 2.3.1.41 | Cfla_2153 | -
R07763 | H(+) + 3-Oxostearoyl-[acp] + NADPH <=> 3-Hydroxyoctadecanoyl-[acp] + NADP(+) | intracellular | 1.1.1.100 | Cfla_0237 or Cfla_0550 or Cfla_0873 or Cfla_1686 or Cfla_2938 | -
R07759 | H(+) + 3-oxooctadecanoyl-CoA(4-) + NADPH <=> 3-hydroxyoctadecanoyl-CoA(4-) + NADP(+) | intracellular | 1.1.1.-, 1.1.1.211, 1.1.1.330 | Cfla_0237 or Cfla_0550 or Cfla_0873 or Cfla_1686 or Cfla_2938 | -
R07950 | FAD + (6Z,9Z,12Z,15Z,18Z)-Tetracosapentaenoyl-CoA <=> FADH2 + (2E,6Z,9Z,12Z,15Z,18Z)-Tetracosahexa-2,6,9,12,15,18-enoyl-CoA | intracellular | 1.3.3.6 | Cfla_2935 | -
Stearoyl-CoA hydrolase | H2O + stearoyl-CoA(4-) <=> H(+) + CoA + stearate | intracellular | 3.1.2.2, 3.1.2.20 | Cfla_1358 | -
Palmitoyl-CoA hydrolase | H2O + palmitoyl-CoA <=> H(+) + palmitate + CoA | intracellular | 3.1.2.2, 3.1.2.22 | Cfla_1358 or Cfla_1185 or Cfla_1398 or Cfla_2070 | -
R07934 | FAD + (6Z,9Z,12Z,15Z,18Z,21Z)-Tetracosahexaenoyl-CoA <=> FADH2 + (2E,6Z,9Z,12Z,15Z,18Z,21Z)-Tetracosahepta-2,6,9,12,15,18,21-enoyl- CoA | intracellular | 1.3.3.6 | Cfla_2935 | -
steroyl-CoA,hydrogen-donor:oxygen oxidoreductase | 2 H(+) + 2 ferrocytochrome b5 + stearoyl-CoA(4-) + dioxygen <=> 2 ferricytochrome b5 + 2 H2O + oleoyl-CoA(4-) | intracellular | 1.14.19.1 | MetaCyc_GHDJ_1909_MONOMER or MetaCyc_GHDJ_2159_MONOMER | -
Oleoyl-CoA hydrolase | H2O + oleoyl-CoA(4-) <=> H(+) + CoA + oleate | intracellular | 3.1.2.-, 3.1.2.2, 3.1.2.20 | Cfla_1358 | -

Genes: Cfla_0848, Cfla_1687, Cfla_2153, Cfla_0237, Cfla_0550, Cfla_0873, Cfla_1686, Cfla_2938, Cfla_2935, Cfla_1358, Cfla_1185, Cfla_1398, Cfla_2070, MetaCyc_GHDJ_1909_MONOMER, MetaCyc_GHDJ_2159_MONOMER